Carbohydrate Metabolism in an organism or community that the file does not name
Subsystem of GCF_022693575.1 (pascalaldo/bigg_models_data), a genome-scale metabolic model of an organism or community that the file does not name. It holds 9 reactions and 9 genes.
The model file names no subsystems; reactions are grouped by the subsystem or pathway that their identifiers have in BiGG, VMH, KEGG or MetaCyc, so a group may be only a fragment of its pathway.

- H2O + Lactose-6-phosphate ⇌ D-Galactose 6-phosphate + Beta-D-Glucose in the cytosol. 6-phospho-beta-galactosidase, encoded by CLOINNGCF_022693575_15790.
- D-Glucose ⇌ Beta-D-Glucose in the cytosol. Alpha-D-Glucose 1-epimerase, no gene assigned.
- Arbutin 6-phosphate + H2O → Beta D glucose 6 phosphate + Hydroquinone in the cytosol. Arbutin 6-phosphate glucohydrolase, encoded by CLOINNGCF_022693575_10025.
- D-Fructose 6-phosphate → Arabino-3-hexulose-6-P in the cytosol. Arabino-3-hexulose-6-P Isomerase, encoded by CLOINNGCF_022693575_18830. MetaNetX MNXR95621.
- Arabino-3-hexulose-6-P → Formaldehyde + D-Ribulose 5-phosphate in the cytosol. Ribulose-5-P Synthetase, encoded by CLOINNGCF_022693575_17175. MetaNetX MNXR104115.
- N-Acetyl-D-mannosamine + ATP → N-Acetyl-D-mannosamine 6-phosphate + ADP + H+ in the cytosol. N-acetyl-D-mannosamine kinase, encoded by CLOINNGCF_022693575_14100.
- Alpha D-glucose ⇌ D-Glucose in the cytosol. Aldose 1-epimerase (EC 5.1.3.3), encoded by CLOINNGCF_022693575_10940. MetaNetX MNXR137960.
- 2-Phosphoglycolate + H2O → Glycolate + Phosphate in the cytosol. Phosphoglycolate phosphatase, encoded by CLOINNGCF_022693575_03155 or CLOINNGCF_022693575_13890.
- ATP + D-Ribose → ADP + Alpha-D-Ribose 5-phosphate + H+ in the cytosol. Ribokinase reversible, encoded by CLOINNGCF_022693575_16605.